BiGGr 562_58371: Transport, Outer Membrane
Organism: Escherichia coli (genome 562.58371)
39 reactions and 21 genes.
The model file names no subsystems; reactions are grouped by the subsystem or pathway that their identifiers have in BiGG, VMH, KEGG or MetaCyc, so a group may be only a fragment of its pathway.

1. Guanine transport via diffusion (extracellular to periplasm)
   guanine [extracellular space] <=> guanine [periplasm]
   Genes: EBJKCNLA_02615

2. inosine transport via diffusion (extracellular to periplasm)
   inosine [extracellular space] <=> inosine [periplasm]
   Genes: EBJKCNLA_02615

3. maltoseMaltotriose transport via diffusion (extracellular to periplasm) irreversible
   maltose [extracellular space] => maltose [periplasm]
   Genes: EBJKCNLA_03515

4. deoxyuridine transport via diffusion (extracellular to periplasm)
   2'-deoxyuridine [extracellular space] <=> 2'-deoxyuridine [periplasm]
   Genes: EBJKCNLA_02615

5. aerobactin secretion (to extracellular)
   aerobactinate(3-) [periplasm] + hydron [periplasm] => aerobactinate(3-) [extracellular space] + hydron [cytosol]

6. uridine transport via diffusion (extracellular to periplasm)
   uridine [extracellular space] <=> uridine [periplasm]
   Genes: EBJKCNLA_02615

7. protoheme transport irreversible out via diffusion (periplasm to extracellular)
   ferroheme b(2-) [periplasm] => ferroheme b(2-) [extracellular space]

8. Fatty acid (dodecanoate) transport via facilitated irreversible diffusion (extracellular to periplasm)
   dodecanoate [extracellular space] => dodecanoate [periplasm]
   Genes: EBJKCNLA_00439

9. Tetradecanoate transport via facilitated irreversible diffusion (extracellular to periplasm)
   tetradecanoate [extracellular space] => tetradecanoate [periplasm]
   Genes: EBJKCNLA_00439

10. Hexadecanoate transport via facilitated irreversible diffusion (extracellular to periplasm)
   hexadecanoate [extracellular space] => hexadecanoate [periplasm]
   Genes: EBJKCNLA_00439

11. Octadecanoate transport via facilitated irreversible diffusion (extracellular to periplasm)
   octadecanoate [extracellular space] => octadecanoate [periplasm]
   Genes: EBJKCNLA_00439

12. Octadecenoate (n-C18:1) transport via facilitated irreversible diffusion (extracellular to periplasm)
   oleate [extracellular space] => oleate [periplasm]
   Genes: EBJKCNLA_00439

13. adenosine transport via diffusion (extracellular to periplasm)
   adenosine [extracellular space] <=> adenosine [periplasm]
   Genes: EBJKCNLA_02615

14. deoxyadenosine transport via diffusion (extracellular to periplasm)
   2'-deoxyadenosine [extracellular space] <=> 2'-deoxyadenosine [periplasm]
   Genes: EBJKCNLA_02615

15. deoxycytidine transport via diffusion (extracellular to periplasm)
   2'-deoxycytidine [extracellular space] <=> 2'-deoxycytidine [periplasm]
   Genes: EBJKCNLA_02615

16. N-acetylneuraminate transport via diffusion (extracellular to periplasm)
   N-acetyl-beta-neuraminate [extracellular space] <=> N-acetyl-beta-neuraminate [periplasm]
   Genes: EBJKCNLA_03130 or EBJKCNLA_02094 or EBJKCNLA_00568

17. copper transport out via proton antiport
   copper(1+) [cytosol] + hydron [extracellular space] => copper(1+) [extracellular space] + hydron [cytosol]
   Genes: EBJKCNLA_02461 and EBJKCNLA_02459 and EBJKCNLA_02460 and EBJKCNLA_02458

18. Tetradecenoate transport via facilitated irreversible diffusion (extracellular to periplasm)
   myristoleate [extracellular space] => myristoleate [periplasm]
   Genes: EBJKCNLA_00439

19. Hexadecenoate transport via facilitated irreversible diffusion (extracellular to periplasm)
   palmitoleate [extracellular space] => palmitoleate [periplasm]
   Genes: EBJKCNLA_00439

20. myo-inositol phosphate transport via diffusion (extracellular to periplasm)
   myo-inositol hexakisphosphate(12-) [extracellular space] => myo-inositol hexakisphosphate(12-) [periplasm]

21. Chloramphenicol transport via TolC system
   chloramphenicol [periplasm] + hydron [periplasm] => chloramphenicol [extracellular space] + hydron [cytosol]
   Genes: (EBJKCNLA_02561 and EBJKCNLA_04588 and EBJKCNLA_00323) or (EBJKCNLA_02561 and EBJKCNLA_04588 and EBJKCNLA_02562)

22. Minocycline transport via TolC system
   hydron [periplasm] + minocycline zwitterion [periplasm] => hydron [cytosol] + minocycline zwitterion [extracellular space]
   Genes: (EBJKCNLA_02561 and EBJKCNLA_04588 and EBJKCNLA_00323) or (EBJKCNLA_02561 and EBJKCNLA_04588 and EBJKCNLA_02562)

23. Doxorubicin transport via TolC system
   doxorubicin [periplasm] + hydron [periplasm] => doxorubicin [extracellular space] + hydron [cytosol]
   Genes: (EBJKCNLA_02561 and EBJKCNLA_04588 and EBJKCNLA_02562) or (EBJKCNLA_02561 and EBJKCNLA_04588 and EBJKCNLA_00323)

24. Tetracycline transport via TolC system
   hydron [periplasm] + tetracycline zwitterion [periplasm] => hydron [cytosol] + tetracycline zwitterion [extracellular space]
   Genes: (EBJKCNLA_02561 and EBJKCNLA_04588 and EBJKCNLA_00323) or (EBJKCNLA_02561 and EBJKCNLA_04588 and EBJKCNLA_02562)

25. Methane Transport(extracellular via diffusion)
   methane [extracellular space] <=> methane [periplasm]

26. 2,3-dihydroxypropane 1-sulfonate transport via diffusion
   3-sulfopropanediol(1-) [extracellular space] <=> 3-sulfopropanediol(1-) [periplasm]
   Genes: EBJKCNLA_03702

27. 2-Deoxy-D-glucose transport via diffusion (extracellular)
   2-deoxy-D-glucopyranose [extracellular space] <=> 2-deoxy-D-glucopyranose [periplasm]
   Genes: EBJKCNLA_01543 or EBJKCNLA_02758 or EBJKCNLA_00568 or EBJKCNLA_02094

28. sulphoquinovose transport via diffusion
   6-sulfo-alpha-D-quinovose(1-) [extracellular space] <=> 6-sulfo-alpha-D-quinovose(1-) [periplasm]
   Genes: EBJKCNLA_03702

29. Cob(1)alamin transport via ton system (extermal)
   cob(I)alamin(1-) [extracellular space] + hydron [periplasm] => cob(I)alamin(1-) [periplasm] + hydron [cytosol]
   Genes: EBJKCNLA_01720 and EBJKCNLA_04616 and EBJKCNLA_04615 and EBJKCNLA_03595

30. Cobinamide transport via ton system (extermal)
   cobinamide [extracellular space] + hydron [periplasm] => cobinamide [periplasm] + hydron [cytosol]
   Genes: EBJKCNLA_01720 and EBJKCNLA_04616 and EBJKCNLA_04615 and EBJKCNLA_03595

31. Ai2 transport, outer membrane
   (2R,4S)-2-methyltetrahydrofuran-2,3,3,4-tetrol [extracellular space] <=> (2R,4S)-2-methyltetrahydrofuran-2,3,3,4-tetrol [periplasm]
   Genes: EBJKCNLA_00568 or EBJKCNLA_02094 or EBJKCNLA_02758 or EBJKCNLA_01543

32. cesium transport via diffusion
   caesium(1+) [extracellular space] <=> caesium(1+) [periplasm]
   Genes: EBJKCNLA_02094 or EBJKCNLA_00568 or EBJKCNLA_02758 or EBJKCNLA_01543

33. Adenosylcobalimin transport via ton system (extermal)
   cobamamide [extracellular space] + hydron [periplasm] => cobamamide [periplasm] + hydron [cytosol]
   Genes: EBJKCNLA_01720 and EBJKCNLA_04616 and EBJKCNLA_04615 and EBJKCNLA_03595

34. methylphosphonic acid transport via diffusion (extracellular to periplasm)
   methylphosphonate(1-) [extracellular space] <=> methylphosphonate(1-) [periplasm]
   Genes: EBJKCNLA_02094 or EBJKCNLA_02758 or EBJKCNLA_00568 or EBJKCNLA_01543

35. p-aminobenzoyl glutamate transport via diffusion (extracellular to periplasm)
   N-(4-aminobenzoyl)-L-glutamate [extracellular space] <=> N-(4-aminobenzoyl)-L-glutamate [periplasm]
   Genes: EBJKCNLA_02758 or EBJKCNLA_01543 or EBJKCNLA_00568 or EBJKCNLA_02094

36. Novobiocin transport via TolC system
   hydron [periplasm] + novobiocin [periplasm] => hydron [cytosol] + novobiocin [extracellular space]
   Genes: (EBJKCNLA_02561 and EBJKCNLA_04588 and EBJKCNLA_00323) or (EBJKCNLA_02561 and EBJKCNLA_04588 and EBJKCNLA_02562)

37. Novobiocin transport via diffusion (extracellular to periplasm)
   novobiocin [extracellular space] <=> novobiocin [periplasm]
   Genes: none (spontaneous)

38. Rifampin transport via TolC system
   hydron [periplasm] + rifampicin [periplasm] => hydron [cytosol] + rifampicin [extracellular space]
   Genes: (EBJKCNLA_02561 and EBJKCNLA_04588 and EBJKCNLA_02562) or (EBJKCNLA_02561 and EBJKCNLA_04588 and EBJKCNLA_00323)

39. Rifampin transport via diffusion (extracellular to periplasm)
   rifampicin [extracellular space] <=> rifampicin [periplasm]
   Genes: none (spontaneous)

Genes: EBJKCNLA_02615, EBJKCNLA_03515, EBJKCNLA_00439, EBJKCNLA_03130, EBJKCNLA_02094, EBJKCNLA_00568, EBJKCNLA_02461, EBJKCNLA_02459, EBJKCNLA_02460, EBJKCNLA_02458, EBJKCNLA_02561, EBJKCNLA_04588, EBJKCNLA_00323, EBJKCNLA_02562, EBJKCNLA_03702, EBJKCNLA_01543, EBJKCNLA_02758, EBJKCNLA_01720, EBJKCNLA_04616, EBJKCNLA_04615, EBJKCNLA_03595